MJR8396C (wtscott31/megasphaera-mjr8396c-gem): glutaminyl-tRNAgln biosynthesis via transamidation
Organism: an organism or community that the file does not name
5 reactions and 3 genes.

1. L-Glutamine amidohydrolase, EC 3.5.1.38, 3.5.1.1
   H2O + L-Glutamine -> NH3 + L-Glutamate  (cytosol)
   Genes: KQ958184_1_42

2. L-Glutamate:tRNA(Glu) ligase (AMP-forming), EC 6.1.1.17
   ATP + L-Glutamate + tRNA-Glu -> PPi + H+ + AMP + L-Glutamyl-tRNA-Glu  (cytosol)
   Genes: KQ958203_1_64

3. L-Asparagine amidohydrolase, EC 3.5.1.38, 3.5.1.1
   H2O + L-Asparagine -> NH3 + L-Aspartate  (cytosol)
   Genes: KQ958184_1_42

4. L-Aspartate ammonia-lyase, EC 4.3.1.1
   L-Aspartate -> NH3 + Fumarate  (cytosol)
   Genes: KQ958184_1_42 or KQ958206_1_175

5. D-Glutamine amidohydrolase, EC 3.5.1.38, 3.5.1.1
   H2O + D-Glutamine -> NH3 + D-Glutamate  (cytosol)
   Genes: KQ958184_1_42

Genes: KQ958184_1_42, KQ958206_1_175, KQ958203_1_64